One subsystem of BiGGr 562_46728, a genome-scale metabolic model of Escherichia coli (genome 562.46728): 3 reactions and 2 genes.
The model file names no subsystems; reactions are grouped by the subsystem or pathway that their identifiers have in BiGG, VMH, KEGG or MetaCyc, so a group may be only a fragment of its pathway.

- GTP(4-) → 3',5'-cyclic GMP(1-) + diphosphate(3-) in the cytosol. guanylate cyclase (EC 4.6.1.1, 4.6.1.2), no gene assigned. Rhea 13665.
- guanosine 3'-diphosphate 5'-triphosphate(7-) + H2O → hydron + phosphate + guanosine 3',5'-bis(diphosphate)(6-) in the cytosol. guanosine-5'-triphosphate,3'-diphosphate diphosphatase (EC 3.6.1.11, 3.6.1.40), encoded by OHIPCCOO_05330. Rhea 13073.
- guanine + H2O + hydron → ammonium + 7H-xanthine in the cytosol. guanine deaminase (EC 3.5.4.3), encoded by OHIPCCOO_00930.

Subsystem: Purine metabolism